One subsystem of Path2Models BMID000000141427, a genome-scale metabolic model of Chlorobium tepidum (strain ATCC 49652 / DSM 12025 / TLS): 34 reactions and 46 genes.
The model assigns no subsystems; reactions are grouped by the KEGG pathway of their KEGG reaction, so a group may be only a fragment of its pathway. Arrows are two-way because the pipeline did not curate directions.

1. 2-(Nomega-L-arginino)succinate arginine-lyase (fumarate-forming), EC 4.3.2.1
   L-argininium(1+) + fumarate(2-) ⇌ (N(omega)-L-arginino)succinate(1-)  (intracellular)
   Genes: CT1055 or MetaCyc_GHN0_1092_MONOMER

2. L-Citrulline:L-aspartate ligase (AMP-forming), EC 6.3.4.5
   H(+) + diphosphate(3-) + AMP + (N(omega)-L-arginino)succinate(1-) ⇌ L-citrulline zwitterion + ATP + L-aspartate(1-)  (intracellular)
   Genes: CT1114 or MetaCyc_GHN0_1151_MONOMER

3. Carbamoyl-phosphate:L-ornithine carbamoyltransferase, EC 2.1.3.3
   H(+) + L-citrulline zwitterion + phosphate ⇌ L-ornithinium(1+) + carbamoyl phosphate(2-)  (intracellular)
   Genes: CT1112 or MetaCyc_GHN0_1149_MONOMER

4. N2-Acetyl-L-ornithine:L-glutamate N-acetyltransferase, EC 2.3.1.35
   L-ornithinium(1+) + N-acetyl-L-glutamate(2-) ⇌ N(2)-acetyl-L-ornithine zwitterion + L-glutamate  (intracellular)
   Genes: CT1110 or MetaCyc_GHN0_1147_MONOMER

5. N2-Acetyl-L-ornithine:2-oxoglutarate aminotransferase, EC 2.6.1.11
   2-oxoglutarate + N(2)-acetyl-L-ornithine zwitterion ⇌ 2-acetamido-5-oxopentanoate + L-glutamate  (intracellular)
   Genes: CT0367 or MetaCyc_GHN0_385_MONOMER

6. N-acetyl-L-glutamate-5-semialdehyde:NADP+ 5-oxidoreductase (phosphrylating), EC 1.2.1.38
   H(+) + N-acetyl-L-gamma-glutamyl phosphate(3-) + NADPH ⇌ 2-acetamido-5-oxopentanoate + NADP(+) + phosphate  (intracellular)
   Genes: CT1109 or MetaCyc_GHN0_1146_MONOMER

7. L-Glutamate:NADP+ oxidoreductase (deaminating), EC 1.4.1.13, 1.4.1.2, 1.4.1.3, 1.4.1.4
   H2O + NADP(+) + L-glutamate ⇌ H(+) + NH4(+) + 2-oxoglutarate + NADPH  (intracellular)
   Genes: CT2023 or CT0282 or CT0402 or CT0473 or CT0966 or MetaCyc_GHN0_2063_MONOMER or MetaCyc_GHN0_298_MONOMER or MetaCyc_GHN0_418_MONOMER or MetaCyc_GHN0_890_MONOMER or MetaCyc_GHN0_2296_MONOMER or MetaCyc_GHN0_419_MONOMER

8. L-glutamate:NAD+ oxidoreductase (deaminating), EC 1.4.1.2, 1.4.1.3, 1.4.1.4
   H2O + NAD(+) + L-glutamate ⇌ H(+) + NADH(2-) + NH4(+) + 2-oxoglutarate  (intracellular)
   Genes: CT2023 or CT0282 or CT0402 or CT0473 or CT0966

9. L-erythro-4-hydroxyglutamate:2-oxoglutarate aminotransferase, EC 2.6.1.1, 2.6.1.23
   2-oxoglutarate + 4-hydroxy-L-glutamate(1-) ⇌ L-glutamate + D-4-hydroxy-2-oxoglutarate  (intracellular)
   Genes: CT0966

10. D-Aspartate:2-oxoglutarate aminotransferase, EC 2.6.1.21
   4-hydroxy-L-glutamate(1-) + oxaloacetate ⇌ D-4-hydroxy-2-oxoglutarate + D-aspartate(1-)  (intracellular)
   Genes: CT0966

11. L-Glutamate:ammonia ligase (ADP-forming), EC 6.3.1.2
   H(+) + L-glutamine zwitterion + ADP + phosphate ⇌ NH4(+) + ATP + L-glutamate  (intracellular)
   Genes: CT1411 or MetaCyc_GHN0_1450_MONOMER

12. acetyl-CoA:L-glutamate N-acetyltransferase, EC 2.1.4.1, 2.3.1.1
   H(+) + CoA + N-acetyl-L-glutamate(2-) ⇌ acetyl-CoA(4-) + L-glutamate  (intracellular)
   Genes: CT1110 or CT2212 or MetaCyc_GHN0_1147_MONOMER or MetaCyc_GHN0_2260_MONOMER

13. ATP:L-glutamate 5-phosphotransferase, EC 2.7.2.11
   ATP + L-glutamate ⇌ L-gamma-glutamyl phosphate(2-) + ADP  (intracellular)
   Genes: CT1457 or MetaCyc_GHN0_1496_MONOMER

14. L-glutamate-5-semialdehyde:NADP+ 5-oxidoreductase (phosphorylating), EC 1.2.1.41
   H(+) + L-gamma-glutamyl phosphate(2-) + NADPH ⇌ L-glutamic 5-semialdehyde zwitterion + NADP(+) + phosphate  (intracellular)
   Genes: CT1473 or MetaCyc_GHN0_1512_MONOMER

15. R03314
   H(+) + H2O + (S)-1-pyrroline-5-carboxylate ⇌ L-glutamic 5-semialdehyde zwitterion  (intracellular)

16. L-Proline:NADP+ 5-oxidoreductase, EC 1.5.1.2
   2 H(+) + (S)-1-pyrroline-5-carboxylate + NADPH ⇌ L-proline + NADP(+)  (intracellular)
   Genes: CT0077 or MetaCyc_GHN0_78_MONOMER

17. trans-4-Hydroxy-L-proline:NADP+ 5-oxidoreductase, EC 1.5.1.12, 1.5.1.2
   H(+) + H(+) + NADPH + 1-pyrroline-3-hydroxy-5-carboxylate ⇌ NADP(+) + trans-4-hydroxy-L-proline zwitterion  (intracellular)
   Genes: CT0077

18. trans-4-Hydroxy-L-proline:NAD+ 5-oxidoreductase, EC 1.5.1.12, 1.5.1.2
   H(+) + H(+) + NADH(2-) + 1-pyrroline-3-hydroxy-5-carboxylate ⇌ NAD(+) + trans-4-hydroxy-L-proline zwitterion  (intracellular)
   Genes: CT0077

19. trans-4-Hydroxy-L-proline:(acceptor) oxidoreductase, EC 1.5.-.-, 1.5.1.12, 1.5.99.8
   H(+) + FADH2 + 1-pyrroline-3-hydroxy-5-carboxylate ⇌ trans-4-hydroxy-L-proline zwitterion + FAD  (intracellular)
   Genes: CT0077

20. L-Proline:NAD+ 5-oxidoreductase, EC 1.5.1.2, 1.5.99.8
   H(+) + H(+) + NADH(2-) + (S)-1-pyrroline-5-carboxylate ⇌ L-proline + NAD(+)  (intracellular)
   Genes: CT0077

21. 4-aminobutanal:NAD+ 1-oxidoreductase, EC 1.2.1.-, 1.2.1.19, 1.2.1.3
   H2O + 4-ammoniobutanal + NAD(+) ⇌ 2 H(+) + NADH(2-) + 4-aminobutanoate  (intracellular)
   Genes: CT1886

22. 4-Aminobutyraldehyde:NAD+ oxidoreductase, EC 1.2.1.3
   H2O + 4-ammoniobutanal + NADP(+) ⇌ 2 H(+) + 4-aminobutanoate + NADPH  (intracellular)
   Genes: CT1886

23. N4-Acetylaminobutanal:NAD+ oxidoreductase, EC 1.2.1.3
   2 H(+) + NADH(2-) + 4-acetamidobutanoate ⇌ 4-acetamidobutanal + H2O + NAD(+)  (intracellular)
   Genes: CT1886 or MetaCyc_GHN0_1612_MONOMER or MetaCyc_GHN0_1926_MONOMER

24. N-succinyl-L-glutamate 5-semialdehyde:NAD+ oxidoreductase, EC 1.2.1.71
   2 H(+) + NADH(2-) + N-(3-carboxylatopropanoyl)-L-glutamate(3-) ⇌ N-succinyl-L-glutamic 5-semialdehyde(2-) + H2O + NAD(+)  (intracellular)
   Genes: MetaCyc_GHN0_1612_MONOMER or MetaCyc_GHN0_1926_MONOMER

25. L-proline:(acceptor) oxidoreductase, EC 1.5.99.8
   H(+) + AH2 + (S)-1-pyrroline-5-carboxylate ⇌ L-proline + an oxidized electron acceptor  (intracellular)
   Genes: CT0077

26. L-Glutamine amidohydrolase, EC 1.4.1.13, 1.4.7.1, 3.5.1.2, 3.5.1.38, 4.3.3.6, 6.3.5.4, 6.3.5.5
   H2O + L-glutamine zwitterion ⇌ NH4(+) + L-glutamate  (intracellular)
   Genes: CT1411 or MetaCyc_GHN0_298_MONOMER or MetaCyc_GHN0_418_MONOMER or MetaCyc_GHN0_890_MONOMER or MetaCyc_GHN0_1631_MONOMER or MetaCyc_GHN0_2296_MONOMER or MetaCyc_GHN0_67_MONOMER or MetaCyc_GHN0_419_MONOMER

27. Agmatine iminohydrolase, EC 3.5.3.12
   H2O + agmatinium(2+) ⇌ N-carbamoylputrescinium(1+) + NH4(+)  (intracellular)
   Genes: CT1508

28. N-Carbamoylputrescine amidohydrolase, EC 3.5.1.53
   2 H(+) + N-carbamoylputrescinium(1+) + H2O ⇌ putrescine + CO(2) + NH4(+)  (intracellular)
   Genes: CT1510

29. L-arginine carboxy-lyase (agmatine-forming), EC 4.1.1.19
   H(+) + L-argininium(1+) ⇌ CO(2) + agmatinium(2+)  (intracellular)
   Genes: CT0562 or MetaCyc_GHN0_587_MONOMER

30. ATP:carbamate phosphotransferase, EC 2.7.2.2
   2 H(+) + carbamoyl phosphate(2-) + ADP ⇌ CO(2) + NH4(+) + ATP  (intracellular)

31. Carbon-dioxide:ammonia ligase (ADP-forming,carbamate-phosphorylating), EC 6.3.4.16
   3 H(+) + carbamoyl phosphate(2-) + 2 ADP + phosphate ⇌ CO(2) + NH4(+) + H2O + 2 ATP  (intracellular)
   Genes: MetaCyc_GHN0_1631_MONOMER

32. Creatinine iminohydrolase, EC 3.5.4.1, 3.5.4.21
   H(+) + creatinine + H2O ⇌ NH4(+) + N-methylhydantoin  (intracellular)
   Genes: CT0588

33. N2-Acetyl-L-ornithine amidohydrolase, EC 3.5.1.14, 3.5.1.16
   H2O + N(2)-acetyl-L-ornithine zwitterion ⇌ L-ornithinium(1+) + acetate  (intracellular)
   Genes: CT1110 or MetaCyc_GHN0_167_MONOMER

34. ATP:N-acetyl-L-glutamate 5-phosphotransferase, EC 2.7.2.8
   ATP + N-acetyl-L-glutamate(2-) ⇌ N-acetyl-L-gamma-glutamyl phosphate(3-) + ADP  (intracellular)
   Genes: CT1111 or MetaCyc_GHN0_1148_MONOMER

Genes: CT1114, MetaCyc_GHN0_1151_MONOMER, CT1055, MetaCyc_GHN0_1092_MONOMER, CT2023, CT0282, CT0402, CT0473, CT0966, MetaCyc_GHN0_2063_MONOMER, MetaCyc_GHN0_298_MONOMER, MetaCyc_GHN0_418_MONOMER, MetaCyc_GHN0_890_MONOMER, MetaCyc_GHN0_2296_MONOMER, MetaCyc_GHN0_419_MONOMER, CT1411, MetaCyc_GHN0_1450_MONOMER, CT1112, MetaCyc_GHN0_1149_MONOMER, CT1110, CT2212, MetaCyc_GHN0_1147_MONOMER, MetaCyc_GHN0_2260_MONOMER, CT1111, MetaCyc_GHN0_1148_MONOMER, CT1109, MetaCyc_GHN0_1146_MONOMER, CT0367, MetaCyc_GHN0_385_MONOMER, CT0077, MetaCyc_GHN0_78_MONOMER, CT0562, MetaCyc_GHN0_587_MONOMER, CT1508, CT1510, CT1457, MetaCyc_GHN0_1496_MONOMER, CT1473, MetaCyc_GHN0_1512_MONOMER, CT1886, MetaCyc_GHN0_1612_MONOMER, MetaCyc_GHN0_1926_MONOMER, CT0588, MetaCyc_GHN0_1631_MONOMER, MetaCyc_GHN0_67_MONOMER, MetaCyc_GHN0_167_MONOMER

Subsystem: Arginine and proline metabolism